AGORA2 Lactobacillus paracasei M36: O-glycan degradation
Organism: Lactobacillus paracasei M36
5 reactions and 3 genes.
Reactions are grouped by the subsystem they have in other AGORA2 strains.

1. GD1b synthase
   CMP-N-acetyl-beta-neuraminate(2-) + ganglioside GM1 <=> CMP + GD1b + H+  (cytoplasm)
   Genes: LCAM36_RS05645

2. GD2 synthase
   N-Acetyl-D-galactosaminyl-1,4-beta-N-acetylneuraminyl-2,3-alpha-D- galactosyl-1,4-beta-D-glucosylceramide + CMP-N-acetyl-beta-neuraminate(2-) <=> CMP + GD2 + H+  (cytoplasm)
   Genes: LCAM36_RS05645

3. GQ1 synthase
   CMP-N-acetyl-beta-neuraminate(2-) + GT1a <=> CMP + GQ1 + H+  (cytoplasm)
   Genes: LCAM36_RS05645

4. GT1b synthase
   CMP-N-acetyl-beta-neuraminate(2-) + N-acetylneuraminosyl-D-galactosyl-N-acetyl-D-galactosaminyl-(N-acetylneuraminosyl)-D-galactosyl-D-glucosylceramide dianion <=> CMP + GT1b + H+  (cytoplasm)
   Genes: LCAM36_RS05645

5. Sialidase, Cytosol (Neu2)
   GT1b + H2O => N-acetylneuraminate + GD1b  (cytoplasm)
   Genes: WP_003589122.1 or LCAM36_RS01470
   MetaNetX MNXR85310